A KEGG organism pathway
Organism: Lacticaseibacillus paracasei N1115 (Prokaryotes > Bacteria > Bacilli > Lacticaseibacillus)
Projected from a reference pathway through KEGG orthologs, so not all of it need apply to this organism.

Genes
* AF91_00480: aspartate racemase [K01779; EC 5.1.1.13]

This pathway is Nonribosomal peptide structures - Lacticaseibacillus paracasei N1115.
KEGG pathway lpq01054
Class: Metabolism > Metabolism of terpenoids and polyketides
